SRR9206028.asm1 (Gibbons-Lab/2021_microbiome_course_data): Cell Envelope Biosynthesis
Organism: an organism or community that the file does not name
44 reactions and 34 genes.
The model file names no subsystems; reactions are grouped by the subsystem or pathway that their identifiers have in BiGG, VMH, KEGG or MetaCyc, so a group may be only a fragment of its pathway.

1. 3-hydroxyacyl-[acyl-carrier-protein] dehydratase (n-C8:0) (3HAD80), EC 2.3.1.-, 2.3.1.85, 2.3.1.86, 4.2.1.58, 4.2.1.59, 4.2.1.61
   (R)-3-Hydroxyoctanoyl-[acyl-carrier protein] -> H2O + Trans-Oct-2-enoyl-[acyl-carrier protein]  (cytosol)
   Genes: k141_61_68
   KEGG R04537; MetaNetX MNXR94888

2. Enoyl-[acyl-carrier-protein] reductase (NADH) (n-C8:0) (EAR80x), EC 2.3.1.-
   H+ + NADH + Trans-Oct-2-enoyl-[acyl-carrier protein] -> NAD+ + Octanoyl-ACP (n-C8:0ACP)  (cytosol)
   Genes: k141_32_19
   MetaNetX MNXR97867

3. Fatty-acyl-ACP hydrolase (FA80ACPHi), EC 3.1.2.21
   H2O + Octanoyl-ACP (n-C8:0ACP) -> Acyl carrier protein + H+ + Octanoate (n-C8:0)  (cytosol)
   MetaNetX MNXR99125

4. Acyl-[acyl-carrier-protein] synthetase  (n-C14:1) (AACPS2), EC 6.2.1.20
   Acyl carrier protein + ATP + Tetradecenoate (n-C14:1) -> AMP + Diphosphate + Cis-tetradec-7-enoyl-[acyl-carrier protein] (n-C14:1)  (cytosol)
   Genes: k141_105_89 or k141_115_11 or (k141_110_171 and k141_115_11) or (k141_115_11 and k141_44_6)
   MetaNetX MNXR95141

5. Acyl-[acyl-carrier-protein] synthetase  (n-C16:1) (AACPS4)
   Acyl carrier protein + ATP + Hexadecenoate (n-C16:1) -> AMP + Cis-hexadec-9-enoyl-[acyl-carrier protein] (n-C16:1) + Diphosphate  (cytosol)
   Genes: k141_105_89 or k141_115_11 or (k141_110_171 and k141_115_11) or (k141_115_11 and k141_44_6)
   MetaNetX MNXR95143

6. Acyl-[acyl-carrier-protein] synthetase  (n-C12:0) (AACPS7), EC 6.2.1.
   Acyl carrier protein + ATP + Dodecanoate (n-C12:0) -> AMP + Dodecanoyl-ACP (n-C12:0ACP) + Diphosphate  (cytosol)
   Genes: k141_105_89 or k141_115_11 or (k141_110_171 and k141_115_11) or (k141_115_11 and k141_44_6)
   MetaNetX MNXR95146

7. Acyl-[acyl-carrier-protein] synthetase  (n-C8:0) (AACPS9), EC 6.2.1.
   Acyl carrier protein + ATP + Octanoate (n-C8:0) -> AMP + Octanoyl-ACP (n-C8:0ACP) + Diphosphate  (cytosol)
   Genes: k141_105_89 or k141_115_11 or (k141_110_171 and k141_115_11) or (k141_115_11 and k141_44_6)
   MetaNetX MNXR95148

8. D-alanine-D-alanine ligase (reversible) (ALAALAr), EC 6.3.2.4
   2 D-Alanine + ATP <-> ADP + D-Alanyl-D-alanine + H+ + Phosphate  (cytosol)
   Genes: k141_115_356 or k141_47_153
   Rhea 11224, 11225; KEGG R01150; MetaNetX MNXR95678

9. UDP-N-acetylmuramoyl-L-alanyl-D-glutamyl-meso-2,6-diaminopimeloyl-D-alanyl-D-alanine synthetase (UGMDDS), EC 6.3.2.10
   D-Alanyl-D-alanine + ATP + UDP-N-acetylmuramoyl-L-alanyl-D-gamma-glutamyl-meso-2,6-diaminopimelate -> ADP + H+ + Phosphate + UDP-N-acetylmuramoyl-L-alanyl-D-glutamyl-meso-2,6-diaminopimeloyl-D-alanyl-D-alanine  (cytosol)
   Genes: k141_115_292
   MetaNetX MNXR105094

10. Phospho-N-acetylmuramoyl-pentapeptide-transferase (meso-2,6-diaminopimelate) (PAPPT3), EC 2.7.8.13
   Undecaprenyl phosphate + UDP-N-acetylmuramoyl-L-alanyl-D-glutamyl-meso-2,6-diaminopimeloyl-D-alanyl-D-alanine -> Undecaprenyl-diphospho-N-acetylmuramoyl-L-alanyl-D-glutamyl-meso-2,6-diaminopimeloyl-D-alanyl-D-alanine + UMP  (cytosol)
   Genes: k141_115_109
   MetaNetX MNXR102373

11. UDP-N-acetylglucosamine-N-acetylmuramyl-(pentapeptide)pyrophosphoryl-undecaprenol N-acetylglucosamine transferase (UAGPT3), EC 2.4.1.227
   UDP-N-acetyl-D-glucosamine + Undecaprenyl-diphospho-N-acetylmuramoyl-L-alanyl-D-glutamyl-meso-2,6-diaminopimeloyl-D-alanyl-D-alanine -> H+ + Undecaprenyl-diphospho-N-acetylmuramoyl-(N-acetylglucosamine)-L-ala-D-glu-meso-2,6-diaminopimeloyl-D-ala-D-ala + UDP  (cytosol)
   Genes: k141_115_106
   Rhea 31227, 31228; KEGG R05032, R06174; MetaNetX MNXR139325

12. Fatty-acid-CoA ligase (decanoate transport via vectoral Co-A coupling) (FACOAL100t2pp)
   ATP [cytosol] + CoA [cytosol] + Decanoate (n-C10:0) [periplasm] + H+ [periplasm] -> AMP [cytosol] + Decanoyl-CoA (n-C10:0CoA) [cytosol] + H+ [cytosol] + Diphosphate [cytosol]
   Genes: k141_102_352 or k141_105_89 or k141_115_407 or k141_18_421
   MetaNetX MNXR99142

13. Fatty-acid-CoA thioesterase (decanoate) (FACOAE100), EC 3.1.2.2
   Decanoyl-CoA (n-C10:0CoA) + H2O -> CoA + Decanoate (n-C10:0) + H+  (cytosol)
   MetaNetX MNXR99127

14. Fatty-acid-CoA ligase (dodecanoate transport via vectoral Co-A coupling) (FACOAL120t2pp)
   ATP [cytosol] + CoA [cytosol] + Dodecanoate (n-C12:0) [periplasm] + H+ [periplasm] -> AMP [cytosol] + Dodecanoyl-CoA (n-C12:0CoA) [cytosol] + H+ [cytosol] + Diphosphate [cytosol]
   Genes: k141_102_352 or k141_105_89 or k141_115_407 or k141_18_421
   MetaNetX MNXR99144

15. Fatty-acid-CoA thioesterase (dodecanoate) (FACOAE120), EC 3.1.2.2
   Dodecanoyl-CoA (n-C12:0CoA) + H2O -> CoA + Dodecanoate (n-C12:0) + H+  (cytosol)
   MetaNetX MNXR99128

16. Fatty-acid-CoA ligase (tetradecanoate transport via vectoral Co-A coupling) (FACOAL140t2pp)
   ATP [cytosol] + CoA [cytosol] + H+ [periplasm] + Tetradecanoate (n-C14:0) [periplasm] -> AMP [cytosol] + H+ [cytosol] + Diphosphate [cytosol] + Tetradecanoyl-CoA (n-C14:0CoA) [cytosol]
   Genes: k141_102_352 or k141_105_89 or k141_115_407 or k141_18_421
   MetaNetX MNXR99147

17. Fatty-acid-CoA thioesterase (tetradecanoate) (FACOAE140), EC 3.1.2.2
   H2O + Tetradecanoyl-CoA (n-C14:0CoA) -> CoA + H+ + Tetradecanoate (n-C14:0)  (cytosol)
   MetaNetX MNXR99129

18. Fatty-acid-CoA ligase (tetradecenoate transport via vectoral Co-A coupling) (FACOAL141t2pp)
   ATP [cytosol] + CoA [cytosol] + H+ [periplasm] + Tetradecenoate (n-C14:1) [periplasm] -> AMP [cytosol] + H+ [cytosol] + Diphosphate [cytosol] + Tetradecenoyl-CoA (n-C14:1CoA) [cytosol]
   Genes: k141_102_352 or k141_105_89 or k141_115_407 or k141_18_421
   MetaNetX MNXR99149

19. Fatty-acid-CoA thioesterase (tetradecenoate) (FACOAE141)
   H2O + Tetradecenoyl-CoA (n-C14:1CoA) -> CoA + H+ + Tetradecenoate (n-C14:1)  (cytosol)
   MetaNetX MNXR99130

20. Fatty-acid-CoA ligase (hexadecanoate transport via vectoral Co-A coupling) (FACOAL160t2pp)
   ATP [cytosol] + CoA [cytosol] + H+ [periplasm] + Hexadecanoate (n-C16:0) [periplasm] -> AMP [cytosol] + H+ [cytosol] + Palmitoyl-CoA (n-C16:0CoA) [cytosol] + Diphosphate [cytosol]
   Genes: k141_102_352 or k141_105_89 or k141_115_407 or k141_18_421
   Rhea 51716, 51717; MetaNetX MNXR99155

21. Fatty-acid-CoA thioesterase (hexadecanoate) (FACOAE160), EC 3.1.2.2, 3.1.2.22
   H2O + Palmitoyl-CoA (n-C16:0CoA) -> CoA + H+ + Hexadecanoate (n-C16:0)  (cytosol)
   Rhea 16645, 16646; KEGG R01274; MetaNetX MNXR99131

22. Fatty-acid-CoA ligase (hexadecenoate transport via vectoral Co-A coupling) (FACOAL161t2pp)
   ATP [cytosol] + CoA [cytosol] + H+ [periplasm] + Hexadecenoate (n-C16:1) [periplasm] -> AMP [cytosol] + H+ [cytosol] + Hexadecenoyl-CoA (n-C16:1CoA) [cytosol] + Diphosphate [cytosol]
   Genes: k141_102_352 or k141_105_89 or k141_115_407 or k141_18_421
   MetaNetX MNXR99158

23. Fatty-acid-CoA thioesterase (hexadecenoate) (FACOAE161)
   H2O + Hexadecenoyl-CoA (n-C16:1CoA) -> CoA + H+ + Hexadecenoate (n-C16:1)  (cytosol)
   MetaNetX MNXR99132

24. Fatty-acid-CoA ligase (octadecanoate transport via vectoral Co-A coupling) (FACOAL180t2pp)
   ATP [cytosol] + CoA [cytosol] + H+ [periplasm] + Octadecanoate (n-C18:0) [periplasm] -> AMP [cytosol] + H+ [cytosol] + Diphosphate [cytosol] + Stearoyl-CoA (n-C18:0CoA) [cytosol]
   Genes: k141_102_352 or k141_105_89 or k141_115_407 or k141_18_421
   Rhea 51720, 51721; MetaNetX MNXR99167

25. Fatty-acid-CoA ligase (octadecenoate transport via vectoral Co-A coupling) (FACOAL181t2pp)
   ATP [cytosol] + CoA [cytosol] + H+ [periplasm] + Octadecenoate (n-C18:1) [periplasm] -> AMP [cytosol] + H+ [cytosol] + Octadecenoyl-CoA (n-C18:1CoA) [cytosol] + Diphosphate [cytosol]
   Genes: k141_102_352 or k141_105_89 or k141_115_407 or k141_18_421
   MetaNetX MNXR99173

26. Fatty-acid-CoA thioesterase (octadecenoate) (FACOAE181)
   H2O + Octadecenoyl-CoA (n-C18:1CoA) -> CoA + H+ + Octadecenoate (n-C18:1)  (cytosol)
   MetaNetX MNXR99134

27. Fatty-acid-CoA ligase (hexanoate transport via vectoral Co-A coupling) (FACOAL60t2pp)
   ATP [cytosol] + CoA [cytosol] + H+ [periplasm] + Hexanoate (n-C6:0) [periplasm] -> AMP [cytosol] + H+ [cytosol] + Hexanoyl-CoA (n-C6:0CoA) [cytosol] + Diphosphate [cytosol]
   Genes: k141_102_352 or k141_105_89 or k141_115_407 or k141_18_421
   MetaNetX MNXR99204

28. Fatty-acid-CoA thioesterase (hexanoate) (FACOAE60)
   H2O + Hexanoyl-CoA (n-C6:0CoA) -> CoA + H+ + Hexanoate (n-C6:0)  (cytosol)
   MetaNetX MNXR99139

29. Fatty-acid-CoA ligase (octanoate transport via vectoral Co-A coupling) (FACOAL80t2pp)
   ATP [cytosol] + CoA [cytosol] + H+ [periplasm] + Octanoate (n-C8:0) [periplasm] -> AMP [cytosol] + H+ [cytosol] + Octanoyl-CoA (n-C8:0CoA) [cytosol] + Diphosphate [cytosol]
   Genes: k141_102_352 or k141_105_89 or k141_115_407 or k141_18_421
   Rhea 51824, 51825; MetaNetX MNXR99206

30. Glucosamine-1-phosphate N-acetyltransferase (G1PACT), EC 2.3.1.157, 2.3.1.4
   Acetyl-CoA + D-Glucosamine 1-phosphate -> N-Acetyl-D-glucosamine 1-phosphate + CoA + H+  (cytosol)
   Genes: k141_120_95 or k141_28_59 or k141_47_130
   MetaNetX MNXR99841

31. UDP-N-acetylglucosamine diphosphorylase (UAGDP), EC 2.7.7.23
   N-Acetyl-D-glucosamine 1-phosphate + H+ + UTP -> Diphosphate + UDP-N-acetyl-D-glucosamine  (cytosol)
   Genes: k141_120_95 or k141_28_59 or k141_47_130
   MetaNetX MNXR105033

32. UDP-N-acetylglucosamine 1-carboxyvinyltransferase (UAGCVT), EC 2.5.1.7
   Phosphoenolpyruvate + UDP-N-acetyl-D-glucosamine -> Phosphate + UDP-N-acetyl-3-O-(1-carboxyvinyl)-D-glucosamine  (cytosol)
   Genes: k141_48_16
   Rhea 18681, 18682; KEGG R00660; MetaNetX MNXR105032

33. UDP-N-acetylenolpyruvoylglucosamine reductase (UAPGR), EC 1.3.1.98
   H+ + NADPH + UDP-N-acetyl-3-O-(1-carboxyvinyl)-D-glucosamine -> NADP+ + UDP-N-acetylmuramate  (cytosol)
   Genes: k141_47_12 or k141_58_197
   Rhea 12248, 12249; KEGG R03192; MetaNetX MNXR141027

34. UDP-N-acetylmuramoyl-L-alanine synthetase (UAMAS), EC 6.3.2.8
   L-Alanine + ATP + UDP-N-acetylmuramate -> ADP + H+ + Phosphate + UDP-N-acetylmuramoyl-L-alanine  (cytosol)
   Genes: k141_115_105 or k141_115_108
   Rhea 23372, 23373; KEGG R03193; MetaNetX MNXR141024

35. UDP-N-acetylmuramoyl-L-alanyl-D-glutamate synthetase (UAMAGS), EC 6.3.2.9
   ATP + D-Glutamate + UDP-N-acetylmuramoyl-L-alanine -> ADP + H+ + Phosphate + UDP-N-acetylmuramoyl-L-alanyl-D-glutamate  (cytosol)
   Genes: k141_115_108
   Rhea 16429, 16430; KEGG R02783; MetaNetX MNXR105038

36. UDP-N-acetylmuramoyl-L-alanyl-D-glutamyl-meso-2,6-diaminopimelate synthetase (UAAGDS), EC 6.3.2.13
   Meso-2,6-Diaminoheptanedioate + ATP + UDP-N-acetylmuramoyl-L-alanyl-D-glutamate -> ADP + H+ + Phosphate + UDP-N-acetylmuramoyl-L-alanyl-D-gamma-glutamyl-meso-2,6-diaminopimelate  (cytosol)
   Genes: k141_115_110
   MetaNetX MNXR105013

37. UTP-glucose-1-phosphate uridylyltransferase (irreversible) (GALUi), EC 2.7.7.64, 2.7.7.9
   D-Glucose 1-phosphate + H+ + UTP -> Diphosphate + UDPglucose  (cytosol)
   Genes: k141_120_95 or k141_31_39
   Rhea 19889, 19890; KEGG R00289; MetaNetX MNXR143121

38. Glutamine-fructose-6-phosphate transaminase (GF6PTA), EC 2.6.1.16
   D-Fructose 6-phosphate + L-Glutamine -> D-Glucosamine 6-phosphate + L-Glutamate  (cytosol)
   Genes: k141_58_111
   MetaNetX MNXR100107

39. Phosphoglucosamine mutase (PGAMT), EC 5.4.2.10
   D-Glucosamine 1-phosphate <-> D-Glucosamine 6-phosphate  (cytosol)
   Genes: k141_32_28 or k141_66_169
   Rhea 23424, 23425; KEGG R02060; MetaNetX MNXR102526

40. Glutamate racemase (GLUR), EC 5.1.1.3
   D-Glutamate <-> L-Glutamate  (cytosol)
   Genes: k141_115_367
   Rhea 12813, 12814; KEGG R00260; MetaNetX MNXR100288

41. Mannose-1-phosphate guanylyltransferase (GDP) (MAN1PT2), EC 2.7.7.22
   GDP + H+ + D-Mannose 1-phosphate -> GDP-D-mannose + Phosphate  (cytosol)
   Genes: k141_18_422 or k141_58_121 or k141_58_154
   Rhea 12905, 12906; KEGG R00883; MetaNetX MNXR101376

42. Myo-inositol 1-phosphatase (MI1PP), EC 3.1.3.25
   H2O + 1D-myo-Inositol 1-phosphate -> Myo-Inositol + Phosphate  (cytosol)
   Genes: k141_18_388
   Rhea 27670, 27671; KEGG R01185; MetaNetX MNXR101570

43. Undecaprenyl-diphosphatase (UDCPDP)
   H2O + Undecaprenyl diphosphate -> H+ + Phosphate + Undecaprenyl phosphate  (cytosol)
   Genes: k141_67_7 or k141_98_113
   Rhea 17069, 17070; MetaNetX MNXR105042

44. Undecaprenyl-diphosphatase (periplasm) (UDCPDPex)
   H2O + Undecaprenyl diphosphate -> H+ + Phosphate + Undecaprenyl phosphate  (extracellular space)
   Genes: k141_98_113
   Rhea 17069, 17070; MetaNetX MNXR105042

Genes: k141_61_68, k141_105_89, k141_115_11, k141_110_171, k141_44_6, k141_115_356, k141_47_153, k141_32_19, k141_102_352, k141_115_407, k141_18_421, k141_120_95, k141_28_59, k141_47_130, k141_31_39, k141_58_111, k141_115_367, k141_18_422, k141_58_121, k141_58_154, k141_18_388, k141_115_109, k141_32_28, k141_66_169, k141_115_110, k141_48_16, k141_115_106, k141_115_108, k141_115_105, k141_47_12, k141_58_197, k141_67_7, k141_98_113, k141_115_292